2702.511 (emmamglass/bacterialvaginosis_interactions): Starch and sucrose metabolism
Organism: Gardnerella vaginalis
12 reactions and 12 genes.
The model file names no subsystems; reactions are grouped by the subsystem or pathway that their identifiers have in BiGG, VMH, KEGG or MetaCyc, so a group may be only a fragment of its pathway.
Identifiers like gvh:HMPREF9231_1307 are KEGG genes, often of other species, which seem to stand in for this genome's matching genes.

1. Maltose alpha-D-glucosylmutase (rxn15226_c), EC 5.4.99.16
   Maltose <-> TRHL  (cytosol)
   Genes: gvh:HMPREF9231_1307

2. 1,4-alpha-D-Glucan:orthophosphate alpha-D-glucosyltransferase (rxn31426_c), EC 2.4.1.1
   Amylose + Glucose-1-phosphate <-> Phosphate + Starch  (cytosol)
   Genes: gvg:HMPREF0421_21288 or gva:HMPREF0424_0610 or ppac:PAP_09225 or gvh:HMPREF9231_1311 or gvh:HMPREF9231_0024 or gvg:HMPREF0421_20237

3. Isomaltose 6-alpha-D-glucanohydrolase (rxn15233_c), EC 3.2.1.10
   Brachiose + H2O <-> beta-D-Glucose + ALPHA-D-GLUCOSE  (cytosol)
   Genes: gvh:HMPREF9231_0082

4. Cellobiose Glucohydrolase (rxn33580_c), EC 3.2.1.21
   CELB + H2O <-> 2 beta-D-Glucose  (cytosol)
   Genes: noa:BKM31_32915

5. maltose glucohydrolase (rxn32595_c), EC 3.2.1.20
   H2O + Maltose <-> 2 ALPHA-D-GLUCOSE  (cytosol)
   Genes: psn:Pedsa_0519

6. R06088 (rxn28256_c), EC 3.2.1.20, 3.2.1.26, 3.2.1.48
   H2O + Sucrose <-> FRUCTOSE + ALPHA-D-GLUCOSE  (cytosol)
   Genes: psn:Pedsa_0519

7. 1,4-beta-D-Glucan glucohydrolase (rxn15428_c), EC 3.2.1.74
   Cellopentaose + H2O <-> Cellotetraose + ALPHA-D-GLUCOSE  (cytosol)

8. 1,4-beta-D-Glucan glucohydrolase (rxn15523_c), EC 3.2.1.74
   H2O + Cellohexaose <-> Cellopentaose + ALPHA-D-GLUCOSE  (cytosol)

9. Hexokinase (rxn38344_c), EC 2.7.1.1, 2.7.1.4
   ATP + FRUCTOSE <-> ADP + H+ + 6-O-phosphonato-beta-D-fructofuranose  (cytosol)
   Genes: gvh:HMPREF9231_0350

10. beta-D-Glucose 1-phosphate 1,6-phosphomutase (rxn01967_c), EC 5.4.2.6
   beta-D-Glucose 1-phosphate <-> beta-D-Glucose 6-phosphate  (cytosol)
   Genes: aarg:Aargi30884_05980

11. D-Glucoside glucohydrolase (rxn06403_c), EC 3.2.1.21
   D-Glucoside + H2O <-> ROH + D-Glucose  (cytosol)
   Genes: noa:BKM31_32915

12. 1,4-beta-D-Glucan glucohydrolase (rxn03487_c), EC 3.2.1.74
   Celloheptaose + H2O <-> Cellohexaose + D-Glucose  (cytosol)

Genes: gvh:HMPREF9231_1307, gvg:HMPREF0421_21288, gva:HMPREF0424_0610, ppac:PAP_09225, gvh:HMPREF9231_1311, gvh:HMPREF9231_0024, gvg:HMPREF0421_20237, gvh:HMPREF9231_0082, psn:Pedsa_0519, gvh:HMPREF9231_0350, aarg:Aargi30884_05980, noa:BKM31_32915